hydrogen production VIII in an organism or community that the file does not name
Subsystem of C_beijerinckii_13821 (DriesClose/Validation-PaRMMoSaHN), a genome-scale metabolic model of an organism or community that the file does not name. It holds 5 reactions and 6 genes.

1. hydrogen:ferredoxin oxidoreductase (rxn05759_c0), EC 1.12.7.2
   2 H+ + 2 Reducedferredoxin -> 2 Oxidizedferredoxin + H2  (cytosol)
   Genes: (EGBHEG_00090 or EGBHEG_10860 or EGBHEG_11310 or EGBHEG_12900) and EGBHEG_02485 and EGBHEG_02490
   KEGG R00019; MetaNetX MNXR100757

2. ferredoxin hydrogenase (chemiosmosis) (rxn90057_c0), EC 1.12.7.2
   4 H+ [cytosol] + 2 Reducedferredoxin [cytosol] <-> 2 Oxidizedferredoxin [cytosol] + 2 H+ [extracellular space] + H2 [cytosol]
   Genes: (EGBHEG_00090 or EGBHEG_10860 or EGBHEG_11310 or EGBHEG_12900) and EGBHEG_02485 and EGBHEG_02490

3. hydrogenase (ubiquinone-8: 2 protons) (periplasm) (rxn08734_c0), EC 1.12.7.2
   2 H+ [cytosol] + H2 [cytosol] + Ubiquinone-8 [cytosol] -> 2 H+ [extracellular space] + Ubiquinol-8 [cytosol]
   Genes: (EGBHEG_00090 or EGBHEG_10860 or EGBHEG_11310 or EGBHEG_12900) and EGBHEG_02485 and EGBHEG_02490

4. Hydrogenase (menaquinone8: 2 protons) (periplasm) (rxn08735_c0), EC 1.12.7.2
   2 H+ [cytosol] + H2 [cytosol] + Menaquinone 8 [cytosol] -> 2 H+ [extracellular space] + Menaquinol 8 [cytosol]
   Genes: (EGBHEG_00090 or EGBHEG_10860 or EGBHEG_11310 or EGBHEG_12900) and EGBHEG_02485 and EGBHEG_02490

5. Hydrogenase (Demethylmenaquinone-8: 2 protons) (periplasm) (rxn08736_c0), EC 1.12.7.2
   2 H+ [cytosol] + H2 [cytosol] + 2-Demethylmenaquinone 8 [cytosol] -> 2 H+ [extracellular space] + 2-Demethylmenaquinol 8 [cytosol]
   Genes: (EGBHEG_00090 or EGBHEG_10860 or EGBHEG_11310 or EGBHEG_12900) and EGBHEG_02485 and EGBHEG_02490

Genes: EGBHEG_00090, EGBHEG_10860, EGBHEG_11310, EGBHEG_12900, EGBHEG_02485, EGBHEG_02490